Cardiolipin Biosynthesis CL(i-14:0/i-16:0/18:2(9Z,11Z)/a-21:0)[rac] (PW544315)

Organism: Mus musculus
Category: Metabolic
Propagated by homology from PW463612

Reactions among these elements
1. Dihydroxyacetone phosphate + NADH => Glycerol 3-phosphate + NAD; enzyme: Glycerol-3-phosphate dehydrogenase [NAD(+)], cytoplasmic (Gpd1)
2. Isotetradecanoyl-CoA + Glycerol 3-phosphate => Coenzyme A + LysoPA(i-14:0/0:0); enzyme: Glycerol-3-phosphate acyltransferase
3. LysoPA(i-14:0/0:0) + Isohexadecanoyl-CoA => PA(i-14:0/i-16:0) + Coenzyme A; enzyme: 1-Acyl-sn-glycerol-3-phosphate acyltransferase epsilon
4. Cytidine triphosphate + PA(i-14:0/i-16:0) => Pyrophosphate + CDP-DG(i-14:0/i-16:0); enzyme: Phosphatidate cytidylyltransferase 2
5. CDP-DG(i-14:0/i-16:0) + Glycerol 3-phosphate => PGP(i-14:0/i-16:0) + Cytidine monophosphate; enzyme: CDP-diacylglycerol--glycerol-3-phosphate 3-phosphatidyltransferase, mitochondrial

Proteins
Glycerol-3-phosphate dehydrogenase [NAD(+)], cytoplasmic (Gpd1, P13707); Glycerol-3-phosphate dehydrogenase [NAD(+)], cytoplasmic (Gpd1, Q5DTS5); 1-Acyl-sn-glycerol-3-phosphate acyltransferase epsilon (Agpat5, Q9D1E8); 1-acyl-sn-glycerol-3-phosphate acyltransferase epsilon (Agpat5, Q8CGN6); Phosphatidate cytidylyltransferase 2 (Cds2, Q99L43); Phosphatidate cytidylyltransferase 2 (Cds2, Q6NSU1); CDP-diacylglycerol--glycerol-3-phosphate 3-phosphatidyltransferase, mitochondrial (Pgs1, Q8BHF7); CDP-diacylglycerol--glycerol-3-phosphate 3-phosphatidyltransferase, mitochondrial (Pgs1, Q8R4R7); Phosphatidylglycerophosphatase and protein-tyrosine phosphatase 1 (Ptpmt1, Q66GT5); Phosphatidylglycerophosphatase and protein-tyrosine phosphatase 1 (Ptpmt1, Q9D622); Glycerol-3-phosphate acyltransferase; Cardiolipin synthase

Genes in the diagram
Gpam, Crls1

Metabolites
CDP-DG(18:2(9Z,11Z)/a-21:0); CDP-DG(i-14:0/i-16:0); Coenzyme A; Cytidine monophosphate; Cytidine triphosphate; Dihydroxyacetone phosphate; Glycerol 3-phosphate; Hydrogen Ion; Isohexadecanoyl-CoA; Isotetradecanoyl-CoA; LysoPA(i-14:0/0:0); NAD; NADH; PA(i-14:0/i-16:0); PG(16:0/16:0); PGP(i-14:0/i-16:0); Phosphate; Pyrophosphate; Water

Description
Cardiolipin (CL) is an important component of the inner mitochondrial membrane where it constitutes about 20% of the total lipid composition. It is essential for the optimal function of numerous enzymes that are involved in mitochondrial energy metabolism (Wikipedia). Cardiolipin biosynthesis occurs mainly in the mitochondria, but there also exists an alternative synthesis route for CDP-diacylglycerol that takes place in the endoplasmic reticulum. This second route may supplement this pathway. All membrane-localized enzymes are coloured dark green in the image. First, dihydroxyacetone phosphate (or glycerone phosphate) from glycolysis is used by the cytosolic enzyme glycerol-3-phosphate dehydrogenase [NAD(+)] to synthesize sn-glycerol 3-phosphate. Second, the mitochondrial outer membrane enzyme glycerol-3-phosphate acyltransferase esterifies an acyl-group to the sn-1 position of sn-glycerol 3-phosphate to form 1-acyl-sn-glycerol 3-phosphate (lysophosphatidic acid or LPA). Third, the enzyme 1-acyl-sn-glycerol-3-phosphate acyltransferase converts LPA into phosphatidic acid (PA or 1,2-diacyl-sn-glycerol 3-phosphate) by esterifying an acyl-group to the sn-2 position of the glycerol backbone. PA is then transferred to the inner mitochondrial membrane to continue cardiolipin synthesis. Fourth, magnesium-dependent phosphatidate cytidylyltransferase catalyzes the conversion of PA into CDP-diacylglycerol. Fifth, CDP-diacylglycerol--glycerol-3-phosphate 3-phosphatidyltransferase synthesizes phosphatidylglycerophosphate (PGP). Sixth, phosphatidylglycerophosphatase and protein-tyrosine phosphatase dephosphorylates PGP to form phosphatidylglycerol (PG). Last, cardiolipin synthase catalyzes the synthesis of cardiolipin by transferring a phosphatidyl group from a second CDP-diacylglycerol to PG. It requires a divalent metal cation cofactor.